Path2Models BMID000000142687: Lipoic acid metabolism
Organism: Streptococcus equi subsp. zooepidemicus (strain ATCC 35246 / C74-63)
2 reactions and 1 gene.
The model assigns no subsystems; reactions are grouped by the KEGG pathway of their KEGG reaction, so a group may be only a fragment of its pathway. Arrows are two-way because the pipeline did not curate directions.

reaction | equation | compartment | EC | gene rule | PMID
R07771 | AMP + a [lipoyl-carrier protein] N6-lipoyl-L-lysine <=> lipoyl-AMP(1-) + apoprotein | intracellular | 2.7.7.63 | SeseC_01575 | -
ATP:lipoate adenylyltransferase | H(+) + lipoate + ATP <=> diphosphate(3-) + lipoyl-AMP(1-) | intracellular | 2.7.7.63 | SeseC_01575 | -